Threonine and Lysine Metabolism in an organism or community that the file does not name
Subsystem of JX_bin_39_pep (JianfengLiu1/Biohydrogen_GEMs_iMeta), a genome-scale metabolic model of an organism or community that the file does not name. It holds 13 reactions and 11 genes.
The model file names no subsystems; reactions are grouped by the subsystem or pathway that their identifiers have in BiGG, VMH, KEGG or MetaCyc, so a group may be only a fragment of its pathway.

1. Aspartate kinase (ASPK), EC 2.7.2.4
   L-Aspartate + ATP <=> 4-Phospho-L-aspartate + ADP  (cytosol)

2. Aspartate-semialdehyde dehydrogenase (ASAD), EC 1.2.1.11
   L-Aspartate 4-semialdehyde + Nicotinamide adenine dinucleotide phosphate + Phosphate <=> 4-Phospho-L-aspartate + H+ + Nicotinamide adenine dinucleotide phosphate - reduced  (cytosol)
   Genes: JX_bin_39_GM000468

3. L-allo-threonine dehydrogenase (ATHRDHr), EC 1.1.1.381
   L-Allo-threonine + Nicotinamide adenine dinucleotide phosphate <=> L-2-Amino-3-oxobutanoate + H+ + Nicotinamide adenine dinucleotide phosphate - reduced  (cytosol)

4. Diaminopimelate epimerase (DAPE), EC 5.1.1.7
   LL-2,6-Diaminoheptanedioate <=> Meso-2,6-Diaminoheptanedioate  (cytosol)
   Genes: JX_bin_39_GM000126

5. Diaminopimelate decarboxylase (DAPDC), EC 4.1.1.20
   Meso-2,6-Diaminoheptanedioate + H+ => CO2 + L-Lysine  (cytosol)
   Genes: JX_bin_39_GM000670 or JX_bin_39_GM000671

6. Lysine decarboxylase (LYSDC), EC 4.1.1.18
   H+ + L-Lysine => 1,5-Diaminopentane + CO2  (cytosol)
   Genes: JX_bin_39_GM000297

7. Homoserine dehydrogenase (NADPH) (HSDy), EC 1.1.1.3
   L-Homoserine + Nicotinamide adenine dinucleotide phosphate <=> L-Aspartate 4-semialdehyde + H+ + Nicotinamide adenine dinucleotide phosphate - reduced  (cytosol)
   Genes: JX_bin_39_GM000939

8. Dihydrodipicolinate synthase (DHDPS)
   L-Aspartate 4-semialdehyde + Pyruvate => 2,3-Dihydrodipicolinate + 2 H2O + H+  (cytosol)
   Genes: JX_bin_39_GM000048

9. Dihydrodipicolinate reductase (NADPH) (DHDPRy), EC 1.3.1.26
   2,3-Dihydrodipicolinate + H+ + Nicotinamide adenine dinucleotide phosphate - reduced => Nicotinamide adenine dinucleotide phosphate + 2,3,4,5-Tetrahydrodipicolinate  (cytosol)
   Genes: JX_bin_39_GM000049

10. Homoserine kinase (HSK), EC 2.7.1.39
   ATP + L-Homoserine => ADP + H+ + O-Phospho-L-homoserine  (cytosol)
   Genes: JX_bin_39_GM000938

11. Threonine synthase (THRS), EC 4.2.3.1
   H2O + O-Phospho-L-homoserine => Phosphate + L-Threonine  (cytosol)
   Genes: JX_bin_39_GM000367

12. Threonine aldolase (THRA), EC 4.1.2.48, 4.1.2.5
   L-Threonine => Acetaldehyde + Glycine  (cytosol)
   Genes: JX_bin_39_GM000232

13. L-allo-Threonine Aldolase (THRA2)
   L-Allo-threonine => Acetaldehyde + Glycine  (cytosol)
   Genes: JX_bin_39_GM000232

Genes: JX_bin_39_GM000468, JX_bin_39_GM000670, JX_bin_39_GM000671, JX_bin_39_GM000126, JX_bin_39_GM000049, JX_bin_39_GM000048, JX_bin_39_GM000939, JX_bin_39_GM000938, JX_bin_39_GM000297, JX_bin_39_GM000232, JX_bin_39_GM000367